mandelate degradation I in Nostoc punctiforme
Subsystem of Nostoc-punctiforme (paromita98/RECONSTRUCTION-OF-GENOME-SCALE-METABOLIC-MODEL), a genome-scale metabolic model of Nostoc punctiforme. It holds 16 reactions and 3 genes.

reaction | equation | compartment | EC | gene rule | PMID
rxn01933_c0: 4-Hydroxybenzoylformate carboxy-lyase | H+ + 4-Hydroxybenzoylformate => CO2 + p-Hydroxybenzaldehyde | cytosol | 4.1.1.7 | - | -
rxn00957_c0: 4-hydroxybenzaldehyde:NAD+ oxidoreductase | H2O + NAD + p-Hydroxybenzaldehyde <=> 2 H+ + NADH + 4-Hydroxybenzoate | cytosol | 1.2.1.28 | NC_010628_1_1438448_1439881 | -
rxn00958_c0: 4-Hydroxybenzaldehyde:NADP+ oxidoreductase | H2O + NADP + p-Hydroxybenzaldehyde <=> 2 H+ + NADPH + 4-Hydroxybenzoate | cytosol | 1.2.1.7 | NC_010628_1_981436_982713 | -
rxn02688_c0: mandelate racemase | (S)-Mandelate <=> (R)-Mandelate | cytosol | 5.1.2.2 | - | -
rxn02904_c0: (S)-4-Hydroxymandelate racemase | (S)-4-Hydroxymandelate <=> (R)-4-Hydroxymandelate | cytosol | 5.1.2.2 | - | -
rxn03601_c0: p-Methylbenzaldehyde:NADP+ oxidoreductase | H2O + NADP + p-Tolualdehyde <=> 2 H+ + NADPH + Toluate | cytosol | 1.2.1.7 | NC_010628_1_1438448_1439881 or NC_010628_1_5750450_5749086 or NC_010628_1_981436_982713 | -
rxn12782_c0: Benzaldehyde dehydrogenase | H2O + NAD + p-Tolualdehyde <=> 2 H+ + NADH + Toluate | cytosol | 1.2.1.7 | NC_010628_1_981436_982713 | -
rxn03934_c0: rxn03934 | H2O + NADP + o-Tolualdehyde <=> 2 H+ + NADPH + o-Toluate | cytosol | 1.2.1.7 | NC_010628_1_1438448_1439881 or NC_010628_1_5750450_5749086 or NC_010628_1_981436_982713 | -
rxn03935_c0: rxn03935 | H2O + NADP + m-Tolualdehyde <=> 2 H+ + NADPH + m-toluate | cytosol | 1.2.1.7 | NC_010628_1_1438448_1439881 or NC_010628_1_5750450_5749086 or NC_010628_1_981436_982713 | -
rxn12781_c0: Benzaldehyde dehydrogenase | H2O + NAD + m-Tolualdehyde <=> 2 H+ + NADH + m-toluate | cytosol | 1.2.1.7 | NC_010628_1_981436_982713 | -
rxn07479_c0: (S)-2-hydroxy-2-phenylacetate:acceptor 2-oxidoreductase | H+ + FMN + (S)-Mandelate => Benzoylformate + FMNH2 | cytosol | 1.1.99.31 | - | -
rxn01294_c0: benzoylformate carboxy-lyase (benzaldehyde-forming) | H+ + Benzoylformate => CO2 + Benzaldehyde | cytosol | 4.1.1.7 | - | -
rxn01032_c0: Benzaldehyde:NAD+ oxidoreductase | H2O + NAD + Benzaldehyde <=> 2 H+ + NADH + Benzoate | cytosol | 1.2.1.28 | NC_010628_1_1438448_1439881 or NC_010628_1_5750450_5749086 | -
rxn01033_c0: benzaldehyde:NADP+ oxidoreductase | H2O + NADP + Benzaldehyde <=> 2 H+ + NADPH + Benzoate | cytosol | 1.2.1.7 | NC_010628_1_981436_982713 | -
rxn07481_c0: 3-hydroxybenzaldehyde:NADP+ oxidoreductase | H2O + NADP + 3-Hydroxybenzaldehyde <=> 2 H+ + NADPH + 3-Hydroxybenzoate | cytosol | 1.2.1.7 | NC_010628_1_981436_982713 | -
rxn07482_c0: 3-hydroxybenzaldehyde:NAD+ oxidoreductase | H2O + NAD + 3-Hydroxybenzaldehyde <=> 2 H+ + NADH + 3-Hydroxybenzoate | cytosol | 1.2.1.28 | NC_010628_1_1438448_1439881 | -

Genes: NC_010628_1_1438448_1439881, NC_010628_1_981436_982713, NC_010628_1_5750450_5749086